Teichoic acid biosynthesis - Streptococcus suis SC84 (serotype 2)
KEGG pathway sss00552
Organism: Streptococcus suis SC84 (serotype 2) (Prokaryotes > Bacteria > Bacilli > Streptococcus)
Derived from the reference map by orthology, which does not show that the pathway is active here.
Class: Metabolism > Glycan biosynthesis and metabolism

[Reactions]
di-trans,poly-cis-Undecaprenyl diphosphate => di-trans,poly-cis-Undecaprenyl phosphate. di-trans,poly-cis-Undecaprenyl diphosphate + H2O <=> di-trans,poly-cis-Undecaprenyl phosphate + Orthophosphate (R05627, EC 3.6.1.27). Catalysed by undecaprenyl-diphosphatase: bacA (SSUSC84_1698); undecaprenyl-diphosphatase: SSUSC84_1531.
D-Alanine + (DAG)1 (Glc)2 (GlcNAc)1 (Gro)2 (*)1 (P)2 => (Ala)1 (DAG)1 (Glc)2 (GlcNAc)1 (Gro)2 (*)1 (P)2. ATP + D-Alanine + G13185 <=> AMP + Diphosphate + G13186 (R12812, EC 6.1.1.13). Catalysed by D-alanine--poly(phosphoribitol) ligase subunit 1: dltA (SSUSC84_0569); membrane protein involved in D-alanine export: dltB (SSUSC84_0570); D-alanine transfer protein: dltD (SSUSC84_0572); D-alanine--poly(phosphoribitol) ligase subunit 2: dltC (SSUSC84_0571).
D-Alanine + (DAG)1 (Gal)2 (Glc)1 (Gro)2 (*)1 (P)2 => (Ala)1 (DAG)1 (Gal)2 (Glc)1 (Gro)2 (*)1 (P)2. ATP + D-Alanine + G13192 <=> AMP + Diphosphate + G13193 (R12904, EC 6.1.1.13). Catalysed by D-alanine--poly(phosphoribitol) ligase subunit 1: dltA; membrane protein involved in D-alanine export: dltB; D-alanine transfer protein: dltD; D-alanine--poly(phosphoribitol) ligase subunit 2: dltC.
UDP-N-acetyl-D-glucosamine + di-trans,poly-cis-Undecaprenyl phosphate => N-Acetyl-alpha-D-glucosaminyl-diphospho-ditrans,octacis-undecaprenol. UDP-N-acetyl-D-glucosamine + di-trans,poly-cis-Undecaprenyl phosphate <=> N-Acetyl-alpha-D-glucosaminyl-diphospho-ditrans,octacis-undecaprenol + UMP (R12859, EC 2.7.8.33). Catalysed by UDP-GlcNAc:undecaprenyl-phosphate/decaprenyl-phosphate GlcNAc-1-phosphate transferase: rgpG (SSUSC84_1696).
D-Alanine + alpha-Glycosylated WTA => (Ala)1 (Glc)1 (GlcNAc)1 (Gro)2 (ManNAc)1 (*)1 (P)2 (PP-Und)1. ATP + D-Alanine + alpha-Glycosylated WTA <=> AMP + Diphosphate + G13180 (R12863, EC 6.1.1.13). Catalysed by D-alanine--poly(phosphoribitol) ligase subunit 1: dltA; membrane protein involved in D-alanine export: dltB; D-alanine transfer protein: dltD; D-alanine--poly(phosphoribitol) ligase subunit 2: dltC.
D-Alanine + beta-Glycosylated WTA => (Ala)1 (Glc)1 (GlcNAc)1 (Gro)1 (ManNAc)1 (Rib-ol)2 (*)1 (P)3 (PP-Und)1. ATP + D-Alanine + beta-Glycosylated WTA <=> AMP + Diphosphate + G13171 (R12867, EC 6.1.1.13). Catalysed by D-alanine--poly(phosphoribitol) ligase subunit 1: dltA; membrane protein involved in D-alanine export: dltB; D-alanine transfer protein: dltD; D-alanine--poly(phosphoribitol) ligase subunit 2: dltC.
D-Alanine + alpha-O-GlcNAcylated WTA => (Ala)1 (GlcNAc)2 (Gro)2 (ManNAc)1 (Rib-ol)1 (*)1 (P)3 (PP-Und)1. ATP + D-Alanine + alpha-O-GlcNAcylated WTA <=> AMP + Diphosphate + G13175 (R12871, EC 6.1.1.13). Catalysed by D-alanine--poly(phosphoribitol) ligase subunit 1: dltA; membrane protein involved in D-alanine export: dltB; D-alanine transfer protein: dltD; D-alanine--poly(phosphoribitol) ligase subunit 2: dltC.
D-Alanine + beta-O-GlcNAcylated WTA => (Ala)1 (GlcNAc)2 (Gro)2 (ManNAc)1 (Rib-ol)1 (*)1 (P)3 (PP-Und)1. ATP + D-Alanine + beta-O-GlcNAcylated WTA <=> AMP + Diphosphate + G13177 (R12873, EC 6.1.1.13). Catalysed by D-alanine--poly(phosphoribitol) ligase subunit 1: dltA; membrane protein involved in D-alanine export: dltB; D-alanine transfer protein: dltD; D-alanine--poly(phosphoribitol) ligase subunit 2: dltC.
D-Alanine + (GlcNAc)2 (Gro)2 (ManNAc)1 (Rib-ol)1 (*)1 (P)3 (PP-Und)1 => (Ala)1 (GlcNAc)2 (Gro)2 (ManNAc)1 (Rib-ol)1 (*)1 (P)3 (PP-Und)1. ATP + D-Alanine + G13178 <=> AMP + Diphosphate + G13179 (R12875, EC 6.1.1.13). Catalysed by D-alanine--poly(phosphoribitol) ligase subunit 1: dltA; membrane protein involved in D-alanine export: dltB; D-alanine transfer protein: dltD; D-alanine--poly(phosphoribitol) ligase subunit 2: dltC.
Phosphatidylglycerol + Glc2-DAG => GroP-Glc2DAG. Phosphatidylglycerol + Glc2-DAG <=> 1,2-Diacyl-sn-glycerol + GroP-Glc2DAG (R12900, EC 2.7.8.20). Catalysed by lipoteichoic acid synthase: SSUSC84_1135.
Phosphatidylglycerol + GroP-Glc2DAG => Polyglycerolphosphate lipoteichoic acid. n Phosphatidylglycerol + GroP-Glc2DAG <=> n 1,2-Diacyl-sn-glycerol + Polyglycerolphosphate lipoteichoic acid (R12901). Catalysed by lipoteichoic acid synthase: SSUSC84_1135.
UDP-D-glucose + 1,2-Diacyl-sn-glycerol => alpha-Glc-DAG. UDP-D-glucose + 1,2-Diacyl-sn-glycerol <=> UDP + alpha-Glc-DAG (R12902, EC 2.4.1.337). Catalysed by 1,2-diacylglycerol 3-alpha-glucosyltransferase: SSUSC84_1232.
Phosphatidylglycerol + GroP-Gal-Glc-DAG => Polyglycerolphosphate lipoteichoic acid. n Phosphatidylglycerol + GroP-Gal-Glc-DAG <=> n 1,2-Diacyl-sn-glycerol + Polyglycerolphosphate lipoteichoic acid (R12813). Catalysed by lipoteichoic acid synthase: SSUSC84_1135.

[Other genes on the map]
SSUSC84_1678: LytR family regulatory protein [K01005; EC 2.7.8.-]
wzg (SSUSC84_0500): integral membrane regulatory protein Wzg [K01005; EC 2.7.8.-]
SSUSC84_0536: cell envelope-related transcriptional attenuator domain protein [K01005; EC 2.7.8.-]
